De Novo Triacylglycerol Biosynthesis TG(20:0/20:2(11Z,14Z)/22:0) (SMP0091495, PW092515)

Organism: Rattus norvegicus
Category: Metabolite Pathway / Metabolic

Summary
A triglyceride (TG, triacylglycerol, TAG, or triacylglyceride) is an ester derived from glycerol and three fatty acids. Triglycerides are the main constituents of body fat in humans and other animals, as well as vegetable fat. They are also present in the blood to enable the bidirectional transference of adipose fat and blood glucose from the liver, and are a major component of human skin oils (Wikipedia). De novo biosynthesis of triglycerides is also known as the phosphatidic acid pathway, and it is mainly associated with the liver and adipose tissue. All membrane-localized enzymes are coloured dark green in the image. First, dihydroxyacetone phosphate (or glycerone phosphate) from glycolysis is used by the cytosolic enzyme glycerol-3-phosphate dehydrogenase [NAD(+)] to synthesize sn-glycerol 3-phosphate. Second, the mitochondrial outer membrane enzyme glycerol-3-phosphate acyltransferase esterifies an acyl-group to the sn-1 position of sn-glycerol 3-phosphate to form 1-acyl-sn-glycerol 3-phosphate (lysophosphatidic acid or LPA). The next three steps are localized to the endoplasmic reticulum membrane. The enzyme 1-acyl-sn-glycerol-3-phosphate acyltransferase converts LPA into phosphatidic acid (1,2-diacyl-sn-glycerol 3-phosphate) by esterifying an acyl-group to the sn-2 position of the glycerol backbone. Next, magnesium-dependent phosphatidate phosphatase catalyzes the conversion of phosphatidic acid into diacylglycerol. Last, the enzyme diacylglycerol O-acyltransferase synthesizes triacylglycerol from diacylglycerol and a fatty acyl-CoA.

Reactions and transport
1. NADH + Dihydroxyacetone phosphate + Hydrogen Ion => NAD + Glycerol 3-phosphate; enzyme: Glycerol-3-phosphate dehydrogenase [NAD(+)], cytoplasmic (Gpd1l)
2. Eicosanoyl-CoA + Glycerol 3-phosphate => Coenzyme A + LPA(20:0/0:0); enzyme: Glycerol-3-phosphate acyltransferase 2, mitochondrial (Gpat2)
3. Transport: LPA(20:0/0:0) [Mitochondrial Outer Membrane] => LPA(20:0/0:0) [Endoplasmic Reticulum Membrane]
4. LPA(20:0/0:0) + Eicosadienoyl-CoA => Coenzyme A + PA(20:0/20:2(11Z,14Z)); enzyme: 1-acylglycerol-3-phosphate O-acyltransferase 1
5. Water + PA(20:0/20:2(11Z,14Z)) => DG(20:0/20:2(11Z,14Z)/0:0) + Phosphate; enzyme: Lipin 2
6. DG(20:0/20:2(11Z,14Z)/0:0) + Docosanoyl-CoA => Coenzyme A + TG(20:0/20:2(11Z,14Z)/22:0); enzyme: Diacylglycerol O-acyltransferase (Dgat1)

Linked pathways
Glycolysis via Dihydroxyacetone phosphate

Proteins
Glycerol-3-phosphate dehydrogenase [NAD(+)] (Gpd1l, D3ZAP9); Glycerol-3-phosphate acyltransferase 2, mitochondrial (Gpat2, D3ZI76); 1-acylglycerol-3-phosphate O-acyltransferase 1; Lipin 2; Diacylglycerol O-acyltransferase 1 (Dgat1, Q9ERM3)

Metabolites
Coenzyme A; DG(20:0/20:2(11Z,14Z)/0:0); Dihydroxyacetone phosphate; Docosanoyl-CoA; Eicosadienoyl-CoA; Eicosanoyl-CoA; Glycerol 3-phosphate; Hydrogen Ion; LPA(20:0/0:0); NAD; NADH; PA(20:0/20:2(11Z,14Z)); Phosphate; TG(20:0/20:2(11Z,14Z)/22:0); Water

References
PMID 15057822, PMID 22673903